One subsystem of AGORA2 Escherichia coli KTE24, a genome-scale metabolic model of Escherichia coli KTE24, version 2.01: 3 reactions and 2 genes.

1. 3-oxoadipyl-CoA thiolase, EC 2.3.1.174
   CoA + 3-Oxoadipyl-CoA -> Acetyl-CoA + Succinyl-CoA  (cytosol)

2. 1,2-dihydrodihydroxybenzoate dehydrogenase, EC 1.3.1.25
   cis-1,2-dihydroxycyclohexa-3,5-diene-1-carboxylate + NAD+ -> Catechol + CO2 + H+ + NADH  (cytosol)
   Genes: WP_000347633.1

3. benzoylformate carboxy-lyase
   Benzoylformate + H+ <-> Benzaldehyde + CO2  (cytosol)
   Genes: WEG_RS16140

Genes: WP_000347633.1, WEG_RS16140

Subsystem: Benzoate degradation